iNovo_hypo_demeth_2022 (GLBRC/iNovo): One carbon pool by folate
Organism: an organism or community that the file does not name
4 reactions and 5 genes.
The model file names no subsystems; reactions are grouped by the subsystem or pathway that their identifiers have in BiGG, VMH, KEGG or MetaCyc, so a group may be only a fragment of its pathway.

1. 5,6,7,8-tetrahydrofolate:NADP+ oxidoreductase (R00939)
   Tetrahydrofolate + NADP+ ⇌ Dihydrofolate + NADPH + H+  (cytosol)
   Genes: SARO_RS16555

2. 5,10-methylenetetrahydrofolate:NADP+ oxidoreductase (R01220)
   5,10-Methylenetetrahydrofolate + NADP+ ⇌ 5,10-Methenyltetrahydrofolate + NADPH  (cytosol)
   Genes: SARO_RS16760 or SARO_RS19830

3. 5,10-Methenyltetrahydrofolate 5-hydrolase (decyclizing) (R01655)
   5,10-Methenyltetrahydrofolate + water ⇌ 10-Formyltetrahydrofolate + H+  (cytosol)
   Genes: SARO_RS16760 or SARO_RS19830

4. 5-methyltetrahydrofolate:NAD+ oxidoreductase (R07168)
   5,10-Methylenetetrahydrofolate + NADH + H+ → 5-Methyltetrahydrofolate + NAD+  (cytosol)
   Genes: SARO_RS14505 or SARO_RS16285